AGORA2 Cutibacterium acnes HL045PA1: N-glycan degradation
Organism: Cutibacterium acnes HL045PA1
5 reactions and 6 genes.

- beta-D-Mannoside + Water <=> D-Mannose + ROH in the cytosol. beta-D-mannoside mannohydrolase, encoded by WP_002520480.1 or HMPREF9566_RS02705.
- D-Glucoside + Water <=> D-glucose + ROH in the cytosol. D-Glucoside glucohydrolase (EC 3.2.1.20, 3.2.1.22), encoded by WP_002520480.1 or HMPREF9566_RS02705.
- D-galactopyranose 1-phosphate + Water <=> L-Galactose + hydrogenphosphate in the cytosol. beta-L-galactose-1-phosphate phosphohydrolase, encoded by WP_032496928.1.
- D-Fuconate <=> 2-Dehydro-3-deoxy-D-fuconate + Water in the cytosol. D-Fuconate hydro-lyase, encoded by WP_002519765.1.
- ganglioside GM1 + Water <=> N-Acetyl-D-galactosaminyl-1,4-beta-N-acetylneuraminyl-2,3-alpha-D- galactosyl-1,4-beta-D-glucosylceramide + D-Galactose in the cytosol. D-Galactosyl-N-acetyl-D-galactosaminyl-(N-acetylneuraminyl)-D- galactosyl-D-glucosylceramide galactohydrolase, encoded by WP_002516535.1 or HMPREF9566_RS00165.

Genes: WP_002520480.1, HMPREF9566_RS02705, WP_032496928.1, WP_002519765.1, WP_002516535.1, HMPREF9566_RS00165